AGORA2 Escherichia coli 3 2303: Glycerophospholipid metabolism (part 2 of 2)
Organism: Escherichia coli 3 2303
204 reactions and 70 genes.

105. isotetradecanoyl-glycerol-3-phosphate O-acyltransferase (G3PATI14), EC 2.3.1.15
   Glycerol 3-phosphate + H+ + fa1coa,Iso-C14:0 CoA Isotetradecanoyl-CoA → 1-isotetradecanoyl-sn-glycerol 3-phosphate (12-methyl-tridecanoyl, iso-C14) + CoA  (cytosol)
   Genes: (EC32303_RS00980 or WP_001272796.1) or (EC32303_RS06185 and EC32303_RS00815)
   MetaNetX MNXR28664

106. isotetradecanoyl-1-acylglycerol-3-phosphate O-acyltransferase (ACOAAGPATI14), EC 2.3.1.51
   1-isotetradecanoyl-sn-glycerol 3-phosphate (12-methyl-tridecanoyl, iso-C14) + fa1coa,Iso-C14:0 CoA Isotetradecanoyl-CoA → CoA + H+ + 1,2-diisotetradecanoyl-sn-glycerol 3-phosphate (12-methyl-tridecanoyl, iso-C14)  (cytosol)
   Genes: EC32303_RS00630 or WP_000965722.1
   MetaNetX MNXR28673

107. isotetradecanoyl-phosphatidate cytidylyltransferase (DASYNI14), EC 2.7.7.41
   CTP + H+ + 1,2-diisotetradecanoyl-sn-glycerol 3-phosphate (12-methyl-tridecanoyl, iso-C14) → CDP-1,2-diisotetradecanoylglycerol (12-methyl-tridecanoyl, iso-C14) + Diphosphate  (cytosol)
   Genes: WP_000922446.1 or EC32303_RS01730
   MetaNetX MNXR80503

108. isotetradecanoyl-CDPdiacylglycerolsn-glycerol-3-phosphate 3-phosphatidyltransferase (PGSAI14), EC 2.7.8.5
   CDP-1,2-diisotetradecanoylglycerol (12-methyl-tridecanoyl, iso-C14) + Glycerol 3-phosphate → CMP + H+ + Phosphatidylglycerophosphate (12-methyltridecanoyl, iso-C14)  (cytosol)
   Genes: WP_001160187.1 or EC32303_RS15205 or EC32303_RS07535
   MetaNetX MNXR28718

109. isotetradecanoyl-Phosphatidylglycerophosphate phosphohydrolase (PGPPI14), EC 3.1.3.27
   H2O + Phosphatidylglycerophosphate (12-methyltridecanoyl, iso-C14) → Phosphatidylglycerol (12-methyltridecanoyl, iso-C14) + phosphate  (cytosol)
   Genes: (EC32303_RS20580 or WP_000154044.1) or (WP_001256538.1 or EC32303_RS07060)
   MetaNetX MNXR28724

110. isotetradecanoyl-CDPdiacylglycerol-serine O-phosphatidyltransferase (PSSAI14), EC 2.7.8.8
   CDP-1,2-diisotetradecanoylglycerol (12-methyl-tridecanoyl, iso-C14) + L-serine → CMP + H+ + Phosphatidylserine (12-methyl-tridecanoyl, iso-C14)  (cytosol)
   Genes: EC32303_RS08655
   MetaNetX MNXR28685

111. isotetradecanoyl-phosphatidylserine decarboxylase (PSDI14), EC 4.1.1.65
   H+ + Phosphatidylserine (12-methyl-tridecanoyl, iso-C14) → CO2 + Phosphatidylethanolamine (12-methyl-tridecanoyl, iso-C14)  (cytosol)
   Genes: WP_000934931.1 or EC32303_RS04690
   MetaNetX MNXR28691

112. isopentadecanoyl-glycerol-3-phosphate O-acyltransferase (G3PATI15), EC 2.3.1.15
   Glycerol 3-phosphate + H+ + fa3coa,Iso-C15:0 CoA Isopentadecanoyl-CoA → 1-isopentadecanoyl-sn-glycerol 3-phosphate (13-methyl-tetradecanoyl, iso-C15) + CoA  (cytosol)
   Genes: (EC32303_RS00980 or WP_001272796.1) or (EC32303_RS06185 and EC32303_RS00815)
   MetaNetX MNXR28665

113. isopentadecanoyl-1-acylglycerol-3-phosphate O-acyltransferase (ACOAAGPATI15), EC 2.3.1.51
   1-isopentadecanoyl-sn-glycerol 3-phosphate (13-methyl-tetradecanoyl, iso-C15) + fa3coa,Iso-C15:0 CoA Isopentadecanoyl-CoA → CoA + H+ + 1,2-diisopentadecanoyl-sn-glycerol 3-phosphate (13-methyl-tetradecanoyl, iso-C15)  (cytosol)
   Genes: WP_000965722.1 or EC32303_RS00630
   MetaNetX MNXR28674

114. isopentadecanoyl-phosphatidate cytidylyltransferase (DASYNI15), EC 2.7.7.41
   CTP + H+ + 1,2-diisopentadecanoyl-sn-glycerol 3-phosphate (13-methyl-tetradecanoyl, iso-C15) → CDP-1,2-diisopentadecanoylglycerol (13-methyl-tetradecanoyl, iso-C15) + Diphosphate  (cytosol)
   Genes: WP_000922446.1 or EC32303_RS01730
   MetaNetX MNXR80504

115. isopentadecanoyl-CDPdiacylglycerolsn-glycerol-3-phosphate 3-phosphatidyltransferase (PGSAI15), EC 2.7.8.5
   CDP-1,2-diisopentadecanoylglycerol (13-methyl-tetradecanoyl, iso-C15) + Glycerol 3-phosphate → CMP + H+ + Phosphatidylglycerophosphate (13-methyltetradecanoyl, iso-C15)  (cytosol)
   Genes: WP_001160187.1 or EC32303_RS15205 or EC32303_RS07535
   MetaNetX MNXR28719

116. isopentadecanoyl-Phosphatidylglycerophosphate phosphohydrolase (PGPPI15), EC 3.1.3.27
   H2O + Phosphatidylglycerophosphate (13-methyltetradecanoyl, iso-C15) → Phosphatidylglycerol (13-methyltetradecanoyl, iso-C15) + phosphate  (cytosol)
   Genes: (EC32303_RS20580 or WP_000154044.1) or (WP_001256538.1 or EC32303_RS07060)
   MetaNetX MNXR28725

117. isopentadecanoyl-CDPdiacylglycerol-serine O-phosphatidyltransferase (PSSAI15), EC 2.7.8.8
   CDP-1,2-diisopentadecanoylglycerol (13-methyl-tetradecanoyl, iso-C15) + L-serine → CMP + H+ + Phosphatidylserine (13-methyl-tetradecanoyl, iso-C15)  (cytosol)
   Genes: EC32303_RS08655
   MetaNetX MNXR28686

118. isopentadecanoyl-phosphatidylserine decarboxylase (PSDI15), EC 4.1.1.65
   H+ + Phosphatidylserine (13-methyl-tetradecanoyl, iso-C15) → CO2 + Phosphatidylethanolamine (13-methyl-tetradecanoyl, iso-C15)  (cytosol)
   Genes: WP_000934931.1 or EC32303_RS04690
   MetaNetX MNXR28692

119. isohexadecanoyl-glycerol-3-phosphate O-acyltransferase (G3PATI16), EC 2.3.1.15
   Glycerol 3-phosphate + H+ + fa6coa,Iso-C16:0 CoA Isohexadecanoyl-CoA → 1-isohexadecanoyl-sn-glycerol 3-phosphate (14-methyl-pentadecanoyl, iso-C16) + CoA  (cytosol)
   Genes: (EC32303_RS00980 or WP_001272796.1) or (EC32303_RS00815 and EC32303_RS06185)
   MetaNetX MNXR28667

120. isohexadecanoyl-1-acylglycerol-3-phosphate O-acyltransferase (ACOAAGPATI16), EC 2.3.1.51
   1-isohexadecanoyl-sn-glycerol 3-phosphate (14-methyl-pentadecanoyl, iso-C16) + fa6coa,Iso-C16:0 CoA Isohexadecanoyl-CoA → CoA + H+ + 1,2-diisohexadecanoyl-sn-glycerol 3-phosphate (14-methyl-pentadecanoyl, iso-C16)  (cytosol)
   Genes: EC32303_RS00630 or WP_000965722.1
   MetaNetX MNXR28676

121. isohexadecanoyl-phosphatidate cytidylyltransferase (DASYNI16), EC 2.7.7.41
   CTP + H+ + 1,2-diisohexadecanoyl-sn-glycerol 3-phosphate (14-methyl-pentadecanoyl, iso-C16) → CDP-1,2-diisohexadecanoylglycerol (14-methyl-pentadecanoyl, iso-C16) + Diphosphate  (cytosol)
   Genes: WP_000922446.1 or EC32303_RS01730
   MetaNetX MNXR80506

122. isohexadecanoyl-CDPdiacylglycerolsn-glycerol-3-phosphate 3-phosphatidyltransferase (PGSAI16), EC 2.7.8.5
   CDP-1,2-diisohexadecanoylglycerol (14-methyl-pentadecanoyl, iso-C16) + Glycerol 3-phosphate → CMP + H+ + Phosphatidylglycerophosphate (14-methylpentadecanoyl, iso-C16)  (cytosol)
   Genes: WP_001160187.1 or EC32303_RS07535 or EC32303_RS15205
   MetaNetX MNXR28721

123. isohexadecanoyl-Phosphatidylglycerophosphate phosphohydrolase (PGPPI16), EC 3.1.3.27
   H2O + Phosphatidylglycerophosphate (14-methylpentadecanoyl, iso-C16) → Phosphatidylglycerol (14-methylpentadecanoyl, iso-C16) + phosphate  (cytosol)
   Genes: (WP_000154044.1 or EC32303_RS20580) or (EC32303_RS07060 or WP_001256538.1)
   MetaNetX MNXR28727

124. isohexadecanoyl-CDPdiacylglycerol-serine O-phosphatidyltransferase (PSSAI16), EC 2.7.8.8
   CDP-1,2-diisohexadecanoylglycerol (14-methyl-pentadecanoyl, iso-C16) + L-serine → CMP + H+ + Phosphatidylserine (14-methyl-pentadecanoyl, iso-C16)  (cytosol)
   Genes: EC32303_RS08655
   MetaNetX MNXR28688

125. isohexadecanoyl-phosphatidylserine decarboxylase (PSDI16), EC 4.1.1.65
   H+ + Phosphatidylserine (14-methyl-pentadecanoyl, iso-C16) → CO2 + Phosphatidylethanolamine (14-methyl-pentadecanoyl, iso-C16)  (cytosol)
   Genes: EC32303_RS04690 or WP_000934931.1
   MetaNetX MNXR28694

126. isoheptadecanoyl-glycerol-3-phosphate O-acyltransferase (G3PATI17), EC 2.3.1.15
   Glycerol 3-phosphate + fa11coa, Iso-C17:0 CoA Isoheptadecanoyl-CoA → 1-isoheptadecanoyl-sn-glycerol 3-phosphate (15-methyl-hexadecanoyl, iso-C17) + CoA  (cytosol)
   Genes: (WP_001272796.1 or EC32303_RS00980) or (EC32303_RS06185 and EC32303_RS00815)
   MetaNetX MNXR28662

127. isoheptadecanoyl-1-acylglycerol-3-phosphate O-acyltransferase (ACOAAGPATI17), EC 2.3.1.51
   1-isoheptadecanoyl-sn-glycerol 3-phosphate (15-methyl-hexadecanoyl, iso-C17) + fa11coa, Iso-C17:0 CoA Isoheptadecanoyl-CoA → CoA + 1,2-diisoheptadecanoyl-sn-glycerol 3-phosphate (15-methyl-hexadecanoyl, iso-C17)  (cytosol)
   Genes: WP_000965722.1 or EC32303_RS00630
   MetaNetX MNXR28672

128. isoheptadecanoyl-phosphatidate cytidylyltransferase (DASYNI17), EC 2.7.7.41
   CTP + H+ + 1,2-diisoheptadecanoyl-sn-glycerol 3-phosphate (15-methyl-hexadecanoyl, iso-C17) → CDP-1,2-diisoheptadecanoylglycerol (15-methyl-hexadecanoyl, iso-C17) + Diphosphate  (cytosol)
   Genes: WP_000922446.1 or EC32303_RS01730
   MetaNetX MNXR80501

129. isoheptadecanoyl-CDPdiacylglycerolsn-glycerol-3-phosphate 3-phosphatidyltransferase (PGSAI17), EC 2.7.8.5
   CDP-1,2-diisoheptadecanoylglycerol (15-methyl-hexadecanoyl, iso-C17) + Glycerol 3-phosphate → CMP + H+ + Phosphatidylglycerophosphate (15-methyl-hexadecanoyl, iso-C17)  (cytosol)
   Genes: EC32303_RS07535 or EC32303_RS15205 or WP_001160187.1
   MetaNetX MNXR28716

130. isoheptadecanoyl-Phosphatidylglycerophosphate phosphohydrolase (PGPPI17), EC 3.1.3.27
   H2O + Phosphatidylglycerophosphate (15-methyl-hexadecanoyl, iso-C17) → Phosphatidylglycerol (15-methyl-hexadecanoyl, iso-C17) + phosphate  (cytosol)
   Genes: (EC32303_RS20580 or WP_000154044.1) or (EC32303_RS07060 or WP_001256538.1)
   MetaNetX MNXR28722

131. isoheptadecanoyl-CDPdiacylglycerol-serine O-phosphatidyltransferase (PSSAI17), EC 2.7.8.8
   CDP-1,2-diisoheptadecanoylglycerol (15-methyl-hexadecanoyl, iso-C17) + L-serine → CMP + H+ + Phosphatidylserine (15-methyl-hexadecanoyl, iso-C17)  (cytosol)
   Genes: EC32303_RS08655
   MetaNetX MNXR28683

132. isoheptadecanoyl-phosphatidylserine decarboxylase (PSDI17), EC 4.1.1.65
   H+ + Phosphatidylserine (15-methyl-hexadecanoyl, iso-C17) → CO2 + Phosphatidylethanolamine (15-methyl-hexadecanoyl, iso-C17)  (cytosol)
   Genes: WP_000934931.1 or EC32303_RS04690
   MetaNetX MNXR28689

133. Glycerol-3-Phosphate Dehydrogenase (NAD) (G3PD1), EC 1.1.1.94
   Glycerol 3-phosphate + NAD+ ⇌ Dihydroxyacetone phosphate + H+ + NADH  (cytosol)
   Genes: EC32303_RS03015 or EC32303_RS03015
   MetaNetX MNXR2438

134. Alkaline Phosphatase (ALKP), EC 3.1.3.1
   Dihydroxyacetone phosphate + H2O → glycerone + phosphate  (cytosol)
   Genes: WP_000814403.1 or EC32303_RS20410
   MetaNetX MNXR662

135. Acyl-CoA:glycerone-phosphate O-acyltransferase (GPOAT)
   Acyl coenzyme A + Dihydroxyacetone phosphate ⇌ 1-acylglycerone 3-phosphate(2-) + CoA + H+  (cytosol)
   Genes: EC32303_RS02880 or WP_001122777.1

136. glycerol-3-phosphate dehydrogenase (NADP) (G3PD2), EC 1.1.1.94
   Glycerol 3-phosphate + NADP+ → Dihydroxyacetone phosphate + H+ + NADPH  (cytosol)
   Genes: EC32303_RS03015 or EC32303_RS03015
   Rhea 11099; KEGG R00844; MetaNetX MNXR99877

137. glycerol-3-phosphate dehydrogenase (ubiquinone-8) (G3PD5), EC 1.1.99.5
   Glycerol 3-phosphate + Ubiquinone-8 → Dihydroxyacetone phosphate + Ubiquinol-8  (cytosol)
   Genes: (WP_000448136.1 or EC32303_RS18485) or ((WP_001209927.1 or EC32303_RS10580) and (EC32303_RS10575 or WP_000857277.1))
   MetaNetX MNXR69074

138. glycerol-3-phosphate dehydrogenase (menaquinone-8) (G3PD6), EC 1.1.99.5
   Glycerol 3-phosphate + Menaquinone 8 → Dihydroxyacetone phosphate + Menaquinol 8  (cytosol)
   Genes: (WP_000448136.1 or EC32303_RS18485) or ((WP_000857277.1 or EC32303_RS10575) and (WP_001209927.1 or EC32303_RS10580))
   MetaNetX MNXR26706

139. glycerol-3-phosphate dehydrogenase (demethylmenaquinone-8) (G3PD7), EC 1.1.99.5
   2-Demethylmenaquinone 8 + Glycerol 3-phosphate → 2-Demethylmenaquinol 8 + Dihydroxyacetone phosphate  (cytosol)
   Genes: (EC32303_RS18485 or WP_000448136.1) or ((EC32303_RS10580 or WP_001209927.1) and (WP_000857277.1 or EC32303_RS10575))
   MetaNetX MNXR69075

140. glycerol 3 phosphate dehydrogenase FAD irreversible (G3PD8i)
   FAD + Glycerol 3-phosphate → Dihydroxyacetone phosphate + FADH2  (cytosol)
   Genes: (EC32303_RS10580 or WP_001209927.1) or (WP_000448136.1 or EC32303_RS18485) or (WP_000857277.1 or EC32303_RS10575)

141. Phosphatidylserine syntase (n-C14:0) (PSSA140), EC 2.7.8.8
   CDP-1,2-ditetradecanoylglycerol + L-serine → CMP + H+ + phosphatidylserine (ditetradecanoyl, n-C14:0)  (cytosol)
   Genes: EC32303_RS08655
   MetaNetX MNXR69813

142. Phosphatidylserine decarboxylase (n-C14:0) (PSD140), EC 4.1.1.65
   H+ + phosphatidylserine (ditetradecanoyl, n-C14:0) → CO2 + phosphatidylethanolamine (ditetradecanoyl, n-C14:0)  (cytosol)
   Genes: EC32303_RS04690 or WP_000934931.1
   MetaNetX MNXR69802

143. N-Acyl-L-amino-acid amidohydrolase (ALAAH)
   N-Acyl-L-amino acid + H2O ⇌ R total + H+ + L-2-Amino acid  (cytosol)
   Genes: WP_001277801.1

144. 6-carboxyhexanoate-CoA ligase (CHCOAL), EC 6.2.1.14
   ATP + CoA + Pimelate → AMP + Pimeloyl-CoA + Diphosphate  (cytosol)
   MetaNetX MNXR1141

145. diacylglycerol kinase (n-C12:0) (DAGK120), EC 2.7.1.107
   1,2-Diacyl-sn-glycerol (didodecanoyl, n-C12:0) + ATP → ADP + H+ + 1,2-didodecanoyl-sn-glycerol 3-phosphate  (cytosol)
   Genes: WP_000002907.1 or EC32303_RS00985
   MetaNetX MNXR94179

146. diacylglycerol kinase (n-C14:0) (DAGK140), EC 2.7.1.107
   1,2-Diacyl-sn-glycerol (ditetradecanoyl, n-C14:0) + ATP → ADP + H+ + 1,2-ditetradecanoyl-sn-glycerol 3-phosphate  (cytosol)
   Genes: WP_000002907.1 or EC32303_RS00985
   MetaNetX MNXR94180

147. diacylglycerol kinase (n-C14:1) (DAGK141), EC 2.7.1.107
   1,2-Diacyl-sn-glycerol (ditetradec-7-enoyl, n-C14:1) + ATP → ADP + H+ + 1,2-ditetradec-7-enoyl-sn-glycerol 3-phosphate  (cytosol)
   Genes: WP_000002907.1 or EC32303_RS00985
   MetaNetX MNXR94181

148. diacylglycerol kinase (n-C16:0) (DAGK160), EC 2.7.1.107
   1,2-Diacyl-sn-glycerol (dihexadecanoyl, n-C16:0) + ATP → ADP + H+ + 1,2-dihexadecanoyl-sn-glycerol 3-phosphate  (cytosol)
   Genes: WP_000002907.1 or EC32303_RS00985
   MetaNetX MNXR82117

149. diacylglycerol kinase (n-C16:1) (DAGK161), EC 2.7.1.107
   1,2-Diacyl-sn-glycerol (dihexadec-9-enoyl, n-C16:1) + ATP → ADP + H+ + 1,2-dihexadec-9-enoyl-sn-glycerol 3-phosphate  (cytosol)
   Genes: WP_000002907.1 or EC32303_RS00985
   MetaNetX MNXR94182

150. diacylglycerol kinase (n-C18:0) (DAGK180), EC 2.7.1.107
   1,2-Diacyl-sn-glycerol (dioctadecanoyl, n-C18:0) + ATP → ADP + H+ + 1,2-dioctadecanoyl-sn-glycerol 3-phosphate  (cytosol)
   Genes: EC32303_RS00985 or WP_000002907.1
   MetaNetX MNXR94183

151. diacylglycerol kinase (n-C18:1) (DAGK181), EC 2.7.1.107
   1,2-Diacyl-sn-glycerol (dioctadec-11-enoyl, n-C18:1) + ATP → ADP + H+ + 1,2-dioctadec-11-enoyl-sn-glycerol 3-phosphate  (cytosol)
   Genes: EC32303_RS00985 or WP_000002907.1
   MetaNetX MNXR94184

152. Ethanolamine-Phosphate Cytidylyltransferase (EPCTX), EC 2.7.7.14
   (2-Aminoethyl)phosphonate + CTP + H+ → CMP-2-aminoethylphosphonate + Diphosphate  (cytosol)
   Genes: EC32303_RS21505

153. Glycerophosphodiester Phosphodiesterase (Glycerophosphocholine) (GPDDA1), EC 3.1.4.2, 3.1.4.46
   sn-Glycero-3-phosphocholine + H2O → Choline + Glycerol 3-phosphate + H+  (cytosol)
   Genes: (WP_000073613.1 or EC32303_RS18585 or WP_000779105.1) or EC32303_RS10565
   Rhea 16064; KEGG R01030; MetaNetX MNXR100410

154. Choline dehydrogenase (NADP) (CHOLDH)
   Choline + NADP+ ⇌ betaine aldehyde + H+ + NADPH  (cytosol)
   Genes: EC32303_RS19305 or WP_000741518.1 or EC32303_RS02350 or WP_001058802.1 or EC32303_RS07870 or EC32303_RS06870 or EC32303_RS05210

155. Phosphatidylcholine:Sterol O-Acyltransferase (HMR_0634), EC 2.3.1.43
   cholesterol + Phosphatidylcholine → lysophosphatidylcholine + cholesterol ester  (cytosol)
   Genes: EC32303_RS22245 or WP_000118826.1
   Rhea 21207; KEGG R02114

156. Lysolecithin 2,3-acylmutase (LPCHOL23AM)
   2-Acyl-Sn-Glycero-3-Phosphocholine ⇌ lysophosphatidylcholine  (cytosol)
   Genes: EC32303_RS17275 or WP_000071134.1

157. anteisoheptadecanoyl-Diacylglycerol kinase (IAHDGK), EC 2.7.1.107
   1,2-Dianteisoheptadecanoyl-sn-glycerol + ATP → ADP + H+ + 1,2-dianteisoheptadecanoyl-sn-glycerol 3-phosphate (14-methyl-hexadecanoyl, anteiso-C17)  (cytosol)
   Genes: EC32303_RS00985 or WP_000002907.1
   MetaNetX MNXR28711

158. anteisopentadecanoyl-Diacylglycerol kinase (IAPDGK), EC 2.7.1.107
   1,2-Dianteisopentadecanoyl-sn-glycerol + ATP → ADP + H+ + 1,2-dianteisopentadecanoyl-sn-glycerol 3-phosphate (12-methyl-tetradecanoyl, anteiso-C15)  (cytosol)
   Genes: WP_000002907.1 or EC32303_RS00985
   MetaNetX MNXR28714

159. isoheptadecanoyl-Diacylglycerol kinase (IHDGK), EC 2.7.1.107
   1,2-Diisoheptadecanoyl-sn-glycerol + ATP → ADP + H+ + 1,2-diisoheptadecanoyl-sn-glycerol 3-phosphate (15-methyl-hexadecanoyl, iso-C17)  (cytosol)
   Genes: EC32303_RS00985 or WP_000002907.1
   MetaNetX MNXR28710

160. isohexadecanoyl-Diacylglycerol kinase (IHXDGK), EC 2.7.1.107
   1,2-Diisohexadecanoyl-sn-glycerol + ATP → ADP + H+ + 1,2-diisohexadecanoyl-sn-glycerol 3-phosphate (14-methyl-pentadecanoyl, iso-C16)  (cytosol)
   Genes: WP_000002907.1 or EC32303_RS00985
   MetaNetX MNXR28715

161. isopentadecanoyl-Diacylglycerol kinase (IPDGK), EC 2.7.1.107
   1,2-Diisopentadecanoyl-sn-glycerol + ATP → ADP + H+ + 1,2-diisopentadecanoyl-sn-glycerol 3-phosphate (13-methyl-tetradecanoyl, iso-C15)  (cytosol)
   Genes: EC32303_RS00985 or WP_000002907.1
   MetaNetX MNXR28713

162. isotetradecanoyl-Diacylglycerol kinase (ITDGK), EC 2.7.1.107
   1,2-Diisotetradecanoyl-sn-glycerol + ATP → ADP + H+ + 1,2-diisotetradecanoyl-sn-glycerol 3-phosphate (12-methyl-tridecanoyl, iso-C14)  (cytosol)
   Genes: WP_000002907.1 or EC32303_RS00985
   MetaNetX MNXR28712

163. Lysophospholipase L1 (2-acylglycerophosphoethanolamine, n-C12:0) (LPLIPAL1E120), EC 3.1.1.5
   1-Acyl-sn-glycero-3-phosphoethanolamine (n-C12:0) + H2O → laurate + sn-Glycero-3-phosphoethanolamine + H+  (cytosol)
   Genes: WP_000487654.1 or EC32303_RS04110
   MetaNetX MNXR94194

164. Glycerophosphodiester phosphodiesterase (Glycerophosphoethanolamine) (GPDDA2), EC 3.1.4.46
   sn-Glycero-3-phosphoethanolamine + H2O → Ethanolamine + Glycerol 3-phosphate + H+  (cytosol)
   Genes: (WP_000779105.1 or WP_000073613.1 or EC32303_RS18585) or EC32303_RS10565
   MetaNetX MNXR2803

165. Lysophospholipase L1 (2-acylglycerophosphoethanolamine, n-C14:0) (LPLIPAL1E140), EC 3.1.1.5
   1-Acyl-sn-glycero-3-phosphoethanolamine (n-C14:0) + H2O → sn-Glycero-3-phosphoethanolamine + H+ + tetradecanoate (n-C14:0)  (cytosol)
   Genes: WP_000487654.1 or EC32303_RS04110
   MetaNetX MNXR3277

166. Lysophospholipase L1 (2-acylglycerophosphoethanolamine, n-C14:1) (LPLIPAL1E141), EC 3.1.1.5
   1-Acyl-sn-glycero-3-phosphoethanolamine (n-C14:1) + H2O → sn-Glycero-3-phosphoethanolamine + H+ + tetradecenoate (n-C14:1)  (cytosol)
   Genes: EC32303_RS04110 or WP_000487654.1
   MetaNetX MNXR94195

167. Lysophospholipase L1 (2-acylglycerophosphoethanolamine, n-C16:0) (LPLIPAL1E160), EC 3.1.1.5
   1-Acyl-sn-glycero-3-phosphoethanolamine (n-C16:0) + H2O → sn-Glycero-3-phosphoethanolamine + H+ + Hexadecanoate (n-C16:0)  (cytosol)
   Genes: EC32303_RS04110 or WP_000487654.1
   MetaNetX MNXR3279

168. Lysophospholipase L1 (2-acylglycerophosphoethanolamine, n-C16:1) (LPLIPAL1E161), EC 3.1.1.5
   1-Acyl-sn-glycero-3-phosphoethanolamine (n-C16:1) + H2O → sn-Glycero-3-phosphoethanolamine + H+ + Hexadecenoate (n-C16:1)  (cytosol)
   Genes: WP_000487654.1 or EC32303_RS04110
   MetaNetX MNXR94196

169. Lysophospholipase L1 (2-acylglycerophosphoethanolamine, n-C18:0) (LPLIPAL1E180), EC 3.1.1.5
   1-Acyl-sn-glycero-3-phosphoethanolamine (n-C18:0) + H2O → sn-Glycero-3-phosphoethanolamine + H+ + octadecanoate (n-C18:0)  (cytosol)
   Genes: WP_000487654.1 or EC32303_RS04110
   MetaNetX MNXR80382

170. Lysophospholipase L1 (2-acylglycerophosphoethanolamine, n-C18:1) (LPLIPAL1E181), EC 3.1.1.5
   1-Acyl-sn-glycero-3-phosphoethanolamine (n-C18:1) + H2O → sn-Glycero-3-phosphoethanolamine + H+ + octadecenoate (n-C18:1)  (cytosol)
   Genes: WP_000487654.1 or EC32303_RS04110
   MetaNetX MNXR80383

171. Lysophospholipase L1 (2-acylglycerophosphoglycerol, n-C12:0) (LPLIPAL1G120), EC 3.1.1.5
   1-Acyl-sn-glycero-3-phosphoglycerol (n-C12:0) + H2O → laurate + Glycerophosphoglycerol + H+  (cytosol)
   Genes: EC32303_RS04110 or WP_000487654.1
   MetaNetX MNXR94197

172. Glycerophosphodiester phosphodiesterase (Glycerophosphoglycerol) (GPDDA4), EC 3.1.4.46
   Glycerophosphoglycerol + H2O → Glycerol 3-phosphate + Glycerol + H+  (cytosol)
   Genes: (WP_000779105.1 or EC32303_RS18585 or WP_000073613.1) or EC32303_RS10565
   MetaNetX MNXR69183

173. Lysophospholipase L1 (2-acylglycerophosphoglycerol, n-C14:0) (LPLIPAL1G140), EC 3.1.1.5
   1-Acyl-sn-glycero-3-phosphoglycerol (n-C14:0) + H2O → Glycerophosphoglycerol + H+ + tetradecanoate (n-C14:0)  (cytosol)
   Genes: EC32303_RS04110 or WP_000487654.1
   MetaNetX MNXR94198

174. Lysophospholipase L1 (2-acylglycerophosphoglycerol, n-C14:1) (LPLIPAL1G141), EC 3.1.1.5
   1-Acyl-sn-glycero-3-phosphoglycerol (n-C14:1) + H2O → Glycerophosphoglycerol + H+ + tetradecenoate (n-C14:1)  (cytosol)
   Genes: WP_000487654.1 or EC32303_RS04110
   MetaNetX MNXR94199

175. Lysophospholipase L1 (2-acylglycerophosphoglycerol, n-C16:0) (LPLIPAL1G160), EC 3.1.1.5
   1-Acyl-sn-glycero-3-phosphoglycerol (n-C16:0) + H2O → Glycerophosphoglycerol + H+ + Hexadecanoate (n-C16:0)  (cytosol)
   Genes: EC32303_RS04110 or WP_000487654.1
   MetaNetX MNXR94200

176. Lysophospholipase L1 (2-acylglycerophosphoglycerol, n-C16:1) (LPLIPAL1G161), EC 3.1.1.5
   1-Acyl-sn-glycero-3-phosphoglycerol (n-C16:1) + H2O → Glycerophosphoglycerol + H+ + Hexadecenoate (n-C16:1)  (cytosol)
   Genes: EC32303_RS04110 or WP_000487654.1
   MetaNetX MNXR94201

177. Lysophospholipase L1 (2-acylglycerophosphoglycerol, n-C18:0) (LPLIPAL1G180), EC 3.1.1.5
   1-Acyl-sn-glycero-3-phosphoglycerol (n-C18:0) + H2O → Glycerophosphoglycerol + H+ + octadecanoate (n-C18:0)  (cytosol)
   Genes: EC32303_RS04110 or WP_000487654.1
   MetaNetX MNXR94202

178. Lysophospholipase L1 (2-acylglycerophosphoglycerol, n-C18:1) (LPLIPAL1G181), EC 3.1.1.5
   1-Acyl-sn-glycero-3-phosphoglycerol (n-C18:1) + H2O → Glycerophosphoglycerol + H+ + octadecenoate (n-C18:1)  (cytosol)
   Genes: WP_000487654.1 or EC32303_RS04110
   MetaNetX MNXR69346

179. Lysophospholipase L2 (2-acylglycerophosphotidate, n-C12:0) (LPLIPAL2A120), EC 3.1.1.5
   2-dodecanoyl-sn-glycerol 3-phosphate + H2O → laurate + Glycerol 3-phosphate + 2 H+  (cytosol)
   Genes: WP_000487654.1 or EC32303_RS04110
   MetaNetX MNXR69347

180. Lysophospholipase L2 (2-acylglycerophosphotidate, n-C14:0) (LPLIPAL2A140), EC 3.1.1.5
   2-tetradecanoyl-sn-glycerol 3-phosphate + H2O → Glycerol 3-phosphate + 2 H+ + tetradecanoate (n-C14:0)  (cytosol)
   Genes: EC32303_RS04110 or WP_000487654.1
   MetaNetX MNXR69348

181. Lysophospholipase L2 (2-acylglycerophosphotidate, n-C14:1) (LPLIPAL2A141), EC 3.1.1.5
   2-tetradec-7-enoyl-sn-glycerol 3-phosphate + H2O → Glycerol 3-phosphate + 2 H+ + tetradecenoate (n-C14:1)  (cytosol)
   Genes: WP_000487654.1 or EC32303_RS04110
   MetaNetX MNXR69349

182. Lysophospholipase L2 (2-acylglycerophosphotidate, n-C16:0) (LPLIPAL2A160), EC 3.1.1.5
   2-hexadecanoyl-sn-glycerol 3-phosphate + H2O → Glycerol 3-phosphate + 2 H+ + Hexadecanoate (n-C16:0)  (cytosol)
   Genes: EC32303_RS04110 or WP_000487654.1
   MetaNetX MNXR83224

183. Lysophospholipase L2 (2-acylglycerophosphotidate, n-C16:1) (LPLIPAL2A161), EC 3.1.1.5
   2-hexadec-9-enoyl-sn-glycerol 3-phosphate + H2O → Glycerol 3-phosphate + 2 H+ + Hexadecenoate (n-C16:1)  (cytosol)
   Genes: EC32303_RS04110 or WP_000487654.1
   MetaNetX MNXR80385

184. Lysophospholipase L2 (2-acylglycerophosphotidate, n-C18:0) (LPLIPAL2A180), EC 3.1.1.5
   2-octadecanoyl-sn-glycerol 3-phosphate + H2O → Glycerol 3-phosphate + 2 H+ + octadecanoate (n-C18:0)  (cytosol)
   Genes: WP_000487654.1 or EC32303_RS04110
   MetaNetX MNXR83225

185. Lysophospholipase L2 (2-acylglycerophosphotidate, n-C18:1) (LPLIPAL2A181), EC 3.1.1.5
   2-octadec-11-enoyl-sn-glycerol 3-phosphate + H2O → Glycerol 3-phosphate + 2 H+ + octadecenoate (n-C18:1)  (cytosol)
   Genes: WP_000487654.1 or EC32303_RS04110
   MetaNetX MNXR69352

186. Lysophospholipase L2 (2-acylglycerophosphoethanolamine, n-C12:0) (LPLIPAL2E120), EC 3.1.1.5
   2-Acyl-sn-glycero-3-phosphoethanolamine (n-C12:0) + H2O → laurate + sn-Glycero-3-phosphoethanolamine + H+  (cytosol)
   Genes: WP_000487654.1 or EC32303_RS04110
   MetaNetX MNXR94217

187. Lysophospholipase L2 (2-acylglycerophosphoethanolamine, n-C14:0) (LPLIPAL2E140), EC 3.1.1.5
   2-Acyl-sn-glycero-3-phosphoethanolamine (n-C14:0) + H2O → sn-Glycero-3-phosphoethanolamine + H+ + tetradecanoate (n-C14:0)  (cytosol)
   Genes: WP_000487654.1 or EC32303_RS04110
   MetaNetX MNXR3312

188. Lysophospholipase L2 (2-acylglycerophosphoethanolamine, n-C14:1) (LPLIPAL2E141), EC 3.1.1.5
   2-Acyl-sn-glycero-3-phosphoethanolamine (n-C14:1) + H2O → sn-Glycero-3-phosphoethanolamine + H+ + tetradecenoate (n-C14:1)  (cytosol)
   Genes: EC32303_RS04110 or WP_000487654.1
   MetaNetX MNXR94218

189. Lysophospholipase L2 (2-acylglycerophosphoethanolamine, n-C16:0) (LPLIPAL2E160), EC 3.1.1.5
   2-Acyl-sn-glycero-3-phosphoethanolamine (n-C16:0) + H2O → sn-Glycero-3-phosphoethanolamine + H+ + Hexadecanoate (n-C16:0)  (cytosol)
   Genes: WP_000487654.1 or EC32303_RS04110
   MetaNetX MNXR69370

190. Lysophospholipase L2 (2-acylglycerophosphoethanolamine, n-C16:1) (LPLIPAL2E161), EC 3.1.1.5
   2-Acyl-sn-glycero-3-phosphoethanolamine (n-C16:1) + H2O → sn-Glycero-3-phosphoethanolamine + H+ + Hexadecenoate (n-C16:1)  (cytosol)
   Genes: EC32303_RS04110 or WP_000487654.1
   MetaNetX MNXR94219

191. Lysophospholipase L2 (2-acylglycerophosphoethanolamine, n-C18:0) (LPLIPAL2E180), EC 3.1.1.5
   2-Acyl-sn-glycero-3-phosphoethanolamine (n-C18:0) + H2O → sn-Glycero-3-phosphoethanolamine + H+ + octadecanoate (n-C18:0)  (cytosol)
   Genes: EC32303_RS04110 or WP_000487654.1
   MetaNetX MNXR69371

192. Lysophospholipase L2 (2-acylglycerophosphoethanolamine, n-C18:1) (LPLIPAL2E181), EC 3.1.1.5
   2-Acyl-sn-glycero-3-phosphoethanolamine (n-C18:1) + H2O → sn-Glycero-3-phosphoethanolamine + H+ + octadecenoate (n-C18:1)  (cytosol)
   Genes: EC32303_RS04110 or WP_000487654.1
   MetaNetX MNXR94220

193. Lysophospholipase L2 (2-acylglycerophosphoglycerol, n-C12:0) (LPLIPAL2G120), EC 3.1.1.5
   2-Acyl-sn-glycero-3-phosphoglycerol (n-C12:0) + H2O → laurate + Glycerophosphoglycerol + H+  (cytosol)
   Genes: WP_000487654.1 or EC32303_RS04110
   MetaNetX MNXR94221

194. Lysophospholipase L2 (2-acylglycerophosphoglycerol, n-C14:0) (LPLIPAL2G140), EC 3.1.1.5
   2-Acyl-sn-glycero-3-phosphoglycerol (n-C14:0) + H2O → Glycerophosphoglycerol + H+ + tetradecanoate (n-C14:0)  (cytosol)
   Genes: EC32303_RS04110 or WP_000487654.1
   MetaNetX MNXR94222

195. Lysophospholipase L2 (2-acylglycerophosphoglycerol, n-C14:1) (LPLIPAL2G141), EC 3.1.1.5
   2-Acyl-sn-glycero-3-phosphoglycerol (n-C14:1) + H2O → Glycerophosphoglycerol + H+ + tetradecenoate (n-C14:1)  (cytosol)
   Genes: WP_000487654.1 or EC32303_RS04110
   MetaNetX MNXR94223

196. Lysophospholipase L2 (2-acylglycerophosphoglycerol, n-C16:0) (LPLIPAL2G160), EC 3.1.1.5
   2-Acyl-sn-glycero-3-phosphoglycerol (n-C16:0) + H2O → Glycerophosphoglycerol + H+ + Hexadecanoate (n-C16:0)  (cytosol)
   Genes: WP_000487654.1 or EC32303_RS04110
   MetaNetX MNXR94224

197. Lysophospholipase L2 (2-acylglycerophosphoglycerol, n-C16:1) (LPLIPAL2G161), EC 3.1.1.5
   2-Acyl-sn-glycero-3-phosphoglycerol (n-C16:1) + H2O → Glycerophosphoglycerol + H+ + Hexadecenoate (n-C16:1)  (cytosol)
   Genes: WP_000487654.1 or EC32303_RS04110
   MetaNetX MNXR94225

198. Lysophospholipase L2 (2-acylglycerophosphoglycerol, n-C18:0) (LPLIPAL2G180), EC 3.1.1.5
   2-Acyl-sn-glycero-3-phosphoglycerol (n-C18:0) + H2O → Glycerophosphoglycerol + H+ + octadecanoate (n-C18:0)  (cytosol)
   Genes: EC32303_RS04110 or WP_000487654.1
   MetaNetX MNXR94226

199. Lysophospholipase L2 (2-acylglycerophosphoglycerol, n-C18:1) (LPLIPAL2G181), EC 3.1.1.5
   2-Acyl-sn-glycero-3-phosphoglycerol (n-C18:1) + H2O → Glycerophosphoglycerol + H+ + octadecenoate (n-C18:1)  (cytosol)
   Genes: EC32303_RS04110 or WP_000487654.1
   MetaNetX MNXR94227

200. Serine-phosphoethanolamine ethanolaminephosphohydrolase (SERPEAPH)
   H2O + Serine phosphoethanolamine ⇌ O-phosphonatoethanaminium(1-) + H+ + L-serine  (cytosol)
   Genes: EC32303_RS00690

201. Phosphoethanolamine Cytidyltransferase (PETHCT), EC 2.7.7.14
   CTP + O-phosphonatoethanaminium(1-) + H+ → CDP-ethanolamine(1-) + Diphosphate  (cytosol)
   Genes: EC32303_RS21505
   Rhea 24595; KEGG R02038; MetaNetX MNXR102498

202. Alkyl Acylglycerol Phosphoethanolamine Transferase (AGLPET)
   1-alkyl 2-acylglycerol + CDP-ethanolamine(1-) + H+ → 1-alkyl 2-acylglycerol 3-phosphoethanolamine + CMP + H2O  (cytosol)
   Genes: EC32303_RS09725 or WP_000964131.1

203. S-Adenosyl-L-Methionine:Ethanolamine-Phosphate N-Methyltransferase (r0480), EC 2.1.1.103
   S-Adenosyl-L-methionine + O-phosphonatoethanaminium(1-) ⇌ N-methylethanolaminium phosphate(1-) + S-Adenosyl-L-homocysteine + H+  (cytosol)
   Genes: WP_000138995.1
   KEGG R02037; MetaNetX MNXR105345

204. CTP:N-methylethanolamine-phosphate cytidylyltransferase (MEAPCT)
   N-methylethanolaminium phosphate(1-) + CTP + H+ ⇌ CDP-N-methylethanolamine + Diphosphate  (cytosol)
   Genes: WP_000246138.1 or EC32303_RS12820